Purine and Pyrimidine Biosynthesis in Actinomyces oris T14V
Subsystem of EMBL GEMs Actinomyces oris T14V, a genome-scale metabolic model of Actinomyces oris T14V. It holds 22 reactions and 21 genes.
The model file names no subsystems; reactions are grouped by the subsystem or pathway that their identifiers have in BiGG, VMH, KEGG or MetaCyc, so a group may be only a fragment of its pathway.

1. Adenylosuccinate synthase (ADSS), EC 6.3.4.4
   L-Aspartate + GTP + IMP -> N6-(1,2-Dicarboxyethyl)-AMP + GDP + 2 H+ + Phosphate  (cytosol)
   Genes: WP_060956823.1

2. Adenylsuccinate lyase (ADSL1r), EC 4.3.2.2
   N6-(1,2-Dicarboxyethyl)-AMP <-> AMP + Fumarate  (cytosol)
   Genes: WP_060956997.1

3. Adenylosuccinate lyase (ADSL2r), EC 4.3.2.2
   (S)-2-[5-Amino-1-(5-phospho-D-ribosyl)imidazole-4-carboxamido]succinate <-> 5-Amino-1-(5-Phospho-D-ribosyl)imidazole-4-carboxamide + Fumarate  (cytosol)
   Genes: WP_060956997.1

4. Phosphoribosylaminoimidazolecarboxamide formyltransferase (AICART), EC 2.1.2.3
   10-Formyltetrahydrofolate + 5-Amino-1-(5-Phospho-D-ribosyl)imidazole-4-carboxamide <-> 5-Formamido-1-(5-phospho-D-ribosyl)imidazole-4-carboxamide + 5,6,7,8-Tetrahydrofolate  (cytosol)
   Genes: WP_060957568.1

5. IMP cyclohydrolase (IMPC), EC 3.5.4.10
   H2O + IMP <-> 5-Formamido-1-(5-phospho-D-ribosyl)imidazole-4-carboxamide  (cytosol)
   Genes: WP_060957568.1

6. Aspartate carbamoyltransferase (ASPCT), EC 2.1.3.2
   L-Aspartate + Carbamoyl phosphate -> N-Carbamoyl-L-aspartate + H+ + Phosphate  (cytosol)
   Genes: WP_060957881.1

7. Dihydroorotase (DHORTS), EC 3.5.2.3
   (S)-Dihydroorotate + H2O <-> N-Carbamoyl-L-aspartate + H+  (cytosol)
   Genes: WP_060957882.1

8. Dihydoorotic acid dehydrogenase (quinone8) (DHORD2)
   (S)-Dihydroorotate + Ubiquinone-8 -> Orotate + Ubiquinol-8  (cytosol)
   Genes: WP_060957793.1

9. Orotate phosphoribosyltransferase (ORPT), EC 2.4.2.10
   Orotidine 5'-phosphate + Diphosphate <-> Orotate + 5-Phospho-alpha-D-ribose 1-diphosphate  (cytosol)
   Genes: WP_060956831.1

10. Glutamine phosphoribosyldiphosphate amidotransferase (GLUPRT), EC 2.4.2.14
   L-Glutamine + H2O + 5-Phospho-alpha-D-ribose 1-diphosphate -> L-Glutamate + Diphosphate + 5-Phospho-beta-D-ribosylamine  (cytosol)
   Genes: WP_060957741.1 or WP_081093177.1

11. Phosphoribosylglycinamide synthase (PRAGSr), EC 6.3.4.13
   ATP + Glycine + 5-Phospho-beta-D-ribosylamine <-> ADP + N1-(5-Phospho-D-ribosyl)glycinamide + H+ + Phosphate  (cytosol)
   Genes: WP_060956811.1

12. GAR transformylase-T (GART), EC 2.1.2.-
   ATP + Formate + N1-(5-Phospho-D-ribosyl)glycinamide -> ADP + N2-Formyl-N1-(5-phospho-D-ribosyl)glycinamide + H+ + Phosphate  (cytosol)
   Genes: WP_060957943.1

13. Phosphoribosylformylglycinamidine synthase (PRFGS), EC 6.3.5.3
   ATP + N2-Formyl-N1-(5-phospho-D-ribosyl)glycinamide + L-Glutamine + H2O -> ADP + 2-(Formamido)-N1-(5-phospho-D-ribosyl)acetamidine + L-Glutamate + H+ + Phosphate  (cytosol)
   Genes: WP_010614350.1 and WP_060956806.1

14. Phosphoribosylaminoimidazole synthase (PRAIS), EC 6.3.3.1
   ATP + 2-(Formamido)-N1-(5-phospho-D-ribosyl)acetamidine -> ADP + 5-amino-1-(5-phospho-D-ribosyl)imidazole + 2 H+ + Phosphate  (cytosol)
   Genes: WP_060956791.1

15. Dihydroorotic acid (menaquinone-8) (DHORD5)
   (S)-Dihydroorotate + Menaquinone 8 -> Menaquinol 8 + Orotate  (cytosol)
   Genes: WP_060957793.1

16. Dihydoorotic acid dehydrogenase  irreversible (DHORDi), EC 1.3.99.11
   (S)-Dihydroorotate + O2 -> Hydrogen peroxide + Orotate  (cytosol)
   Genes: WP_060957793.1

17. IMP dehydrogenase (IMPD), EC 1.1.1.205
   H2O + IMP + NAD+ -> H+ + NADH + Xanthosine 5'-phosphate  (cytosol)
   Genes: I6I08_RS08335 or WP_060957036.1

18. GMP synthase (GMPS), EC 6.3.5.2
   ATP + Ammonium + Xanthosine 5'-phosphate -> AMP + GMP + 2 H+ + Diphosphate  (cytosol)
   Genes: WP_060957220.1

19. Guanylate kinase  GMPdATP (GK2), EC 2.7.4.8
   DATP + GMP <-> DADP + GDP  (cytosol)

20. GMP synthase (GMPS2), EC 6.3.5.2
   ATP + L-Glutamine + H2O + Xanthosine 5'-phosphate -> AMP + L-Glutamate + GMP + 2 H+ + Diphosphate  (cytosol)
   Genes: WP_060956603.1 or WP_060956949.1 or WP_060957220.1

21. Orotidine-5'-phosphate decarboxylase (OMPDC), EC 4.1.1.23
   H+ + Orotidine 5'-phosphate -> CO2 + UMP  (cytosol)
   Genes: WP_060957885.1

22. Phosphoribosylaminoimidazolesuccinocarboxamide synthase (PRASCSi), EC 6.3.2.6
   5-amino-1-(5-phospho-D-ribosyl)imidazole-4-carboxylate + L-Aspartate + ATP -> (S)-2-[5-Amino-1-(5-phospho-D-ribosyl)imidazole-4-carboxamido]succinate + ADP + H+ + Phosphate  (cytosol)
   Genes: WP_010614346.1

Genes: WP_060956997.1, WP_060956823.1, WP_060957568.1, WP_060957881.1, WP_060957793.1, WP_060957882.1, WP_060957943.1, WP_060957741.1, WP_081093177.1, WP_060957220.1, WP_060956603.1, WP_060956949.1, I6I08_RS08335, WP_060957036.1, WP_060957885.1, WP_060956831.1, WP_060956811.1, WP_060956791.1, WP_010614346.1, WP_010614350.1, WP_060956806.1